GCA_900637515.1 (dienerlab/2026_strain_course): cob(II)yrinate a,c-diamide biosynthesis II (late cobalt incorporation)
Organism: an organism or community that the file does not name
7 reactions and 3 genes.

1. S-Adenosyl-L-methionine:uroporphyrin-III C-methyltransferase (rxn02287_c0), EC 2.1.1.107
   2 S-Adenosyl-L-methionine + UroporphyrinogenIII <=> H+ + 2 S-Adenosyl-homocysteine + Precorrin 2  (cytosol)
   Genes: LR134375_1_1471

2. S-adenosyl-L-methionine:precorrin-4 C11 methyltransferase (rxn03514_c0), EC 2.1.1.133
   S-Adenosyl-L-methionine + Precorrin 4 <=> H+ + S-Adenosyl-homocysteine + Precorrin 5  (cytosol)
   Genes: LR134375_1_716

3. precorrin-3B C17-methyltransferase (rxn04047_c0), EC 2.1.1.272
   S-Adenosyl-L-methionine + Cobalt-precorrin 3 <=> S-Adenosyl-homocysteine + Cobalt-precorrin 4  (cytosol)

4. S-adenosyl-L-methionine:uroporphyrinogen-III C-methyltransferase (rxn05005_c0), EC 2.1.1.107
   S-Adenosyl-L-methionine + UroporphyrinogenIII <=> H+ + S-Adenosyl-homocysteine + Precorrin 1  (cytosol)
   Genes: LR134375_1_1471

5. S-adenosyl-L-methionine:precorrin-1 C-methyltransferase (rxn05006_c0), EC 2.1.1.107
   S-Adenosyl-L-methionine + Precorrin 1 <=> S-Adenosyl-homocysteine + Precorrin 2  (cytosol)
   Genes: LR134375_1_1471

6. cobalt-precorrin-4 methyltransferase (rxn04048_c0), EC 2.1.1.133
   S-Adenosyl-L-methionine + Cobalt-precorrin 4 => H+ + S-Adenosyl-homocysteine + Cobalt-precorrin 5  (cytosol)
   Genes: LR134375_1_716

7. rxn06887 (rxn06887_c0), EC 6.3.5.9
   2 H2O + 2 ATP + 2 L-Glutamine + Hydrogenobyrinate => 2 Phosphate + 2 H+ + 2 ADP + 2 L-Glutamate + Hydrogenobyrinate diamide  (cytosol)
   Genes: LR134375_1_728

Genes: LR134375_1_1471, LR134375_1_716, LR134375_1_728